KBase model GCF_000009745.1: genome-scale metabolic model of Vibrio vulnificus YJ016

The model has 1349 reactions, 1138 metabolites and 976 genes. Metabolites by compartment: cytosol 1015, extracellular space 123.
The model file names no subsystems; reactions are grouped by the subsystem or pathway that their identifiers have in BiGG, VMH, KEGG or MetaCyc, so a group may be only a fragment of its pathway.

Subsystems (reactions, genes):
- Reactions with no subsystem: 202, 193
- Exchange and demand reactions: 126, 0
- Glycerophospholipid metabolism: 104, 22
- Transport: 76, 73
- Purine metabolism: 60, 46
- Pyrimidine metabolism: 60, 42
- Transport, Inner Membrane: 43, 81
- Arginine and proline metabolism: 26, 31
- Glycine, serine and threonine metabolism: 26, 39
- Porphyrin and chlorophyll metabolism: 26, 22
- Glycolysis / Gluconeogenesis: 23, 31
- Fatty acid biosynthesis: 21, 13
- Valine, leucine and isoleucine degradation: 20, 16
- Fatty acid elongation: 18, 8
- Ubiquinone and other terpenoid-quinone biosynthesis: 18, 20
- Pentose phosphate pathway: 18, 24
- Phenylalanine, tyrosine and tryptophan biosynthesis: 18, 19
- Lipopolysaccharide biosynthesis: 18, 13
- Cysteine and methionine metabolism: 16, 16
- Alanine, aspartate and glutamate metabolism: 16, 25
- Amino sugar and nucleotide sugar metabolism: 16, 21
- Folate biosynthesis: 15, 14
- Histidine metabolism: 15, 18
- Pyruvate metabolism: 14, 23
- Oxidative Phosphorylation: 13, 29
- Terpenoid backbone biosynthesis: 13, 8
- Nicotinate and nicotinamide metabolism: 13, 16
- Glyoxylate and dicarboxylate metabolism: 13, 16
- Vitamin B6 metabolism: 12, 10
- Pantothenate and CoA biosynthesis: 12, 11
- Propanoate metabolism: 12, 13
- Citrate cycle (TCA cycle): 11, 9
- Galactose metabolism: 11, 13
- Starch and sucrose metabolism: 10, 8
- Lipopolysaccharide Biosynthesis / Recycling: 10, 0
- Fructose and mannose metabolism: 9, 10
- Riboflavin metabolism: 9, 9
- Valine, leucine and isoleucine biosynthesis: 9, 8
- Lysine biosynthesis: 9, 6
- One carbon pool by folate: 8, 5
- Peptidoglycan biosynthesis: 7, 4
- Inorganic Ion Transport and Metabolism: 7, 18
- Fatty Acid Degradation: 7, 10
- Pentose and glucuronate interconversions: 6, 6
- Thiamine metabolism: 6, 5
- Tyrosine metabolism: 6, 8
- Transport, extracellular: 6, 6
- Nitrogen metabolism: 6, 9
- Phenylalanine metabolism: 6, 9
- Cofactor and Prosthetic Group Biosynthesis: 5, 6
- Streptomycin biosynthesis: 5, 5
- beta-Alanine metabolism: 5, 7
- Glutathione metabolism: 4, 10
- Lysine degradation: 4, 4
- Alternate Carbon Metabolism: 4, 6
- Glycerolipid metabolism: 4, 7
- Sulfur metabolism: 4, 4
- Methane metabolism: 3, 4
- Taurine and hypotaurine metabolism: 3, 4
- Transport, Vacuolar: 3, 4
- D-Glutamine and D-glutamate metabolism: 3, 3
- Biotin metabolism: 3, 3
- Cysteine Metabolism: 2, 3
- glycerol-3-phosphate to cytochrome bo oxidase electron transfer: 2, 3
- Lipid A-core biosynthesis (E. coli K-12): 2, 3
- Inositol phosphate metabolism: 2, 1
- Phosphonate and phosphinate metabolism: 2, 2
- Transport, Outer Membrane Porin: 2, 3
- Carbon fixation in photosynthetic organisms: 2, 3
- Transport, periplasmatic: 2, 6
- superpathway of chorismate metabolism: 2, 1
- Citric Acid Cycle: 2, 8
- adenosylcobalamin biosynthesis II (aerobic): 2, 3
- D-Alanine metabolism: 2, 2
- aerobic respiration I (cytochrome c): 2, 10
- long-chain fatty acid activation: 2, 4
- Valine, leucine, and isoleucine metabolism: 2, 3
- Biosynthesis of siderophore group nonribosomal peptides: 1, 3
- S-adenosyl-L-methionine cycle I: 1, 1
- superpathway of (Kdo)2-lipid A biosynthesis: 1, 1
- (aminomethyl)phosphonate degradation: 1, 2
- Amino acids and related molecules: 1, 1
- Purine and Pyrimidine Biosynthesis: 1, 1
- glycerol degradation I: 1, 1
- superpathway of phospholipid biosynthesis I (bacteria): 1, 3
- Peptidoglycan Metabolism: 1, 1
- 1,3-propanediol biosynthesis (engineered): 1, 1
- Lipoic acid metabolism: 1, 2
- superoxide radicals degradation: 1, 3
- Ascorbate and aldarate metabolism: 1, 1
- choline-O-sulfate degradation: 1, 3
- rubber biosynthesis: 1, 1
- Tryptophan metabolism: 1, 1
- Alanine and Aspartate Metabolism: 1, 1
- Lipids: 1, 1
- heterolactic fermentation: 1, 1
- ATP biosynthesis: 1, 5
- Carbohydrates and related molecules: 1, 2
- Butanoate metabolism: 1, 5
- superpathway of methylglyoxal degradation: 1, 1
- pyruvate fermentation to hexanol (engineered): 1, 1
- Methionine and cysteine metabolism: 1, 1
- Synthesis and degradation of ketone bodies: 1, 1
- L-valine degradation I: 1, 1
- Carbon fixation pathways in prokaryotes: 1, 8
- superpathway of cytosolic glycolysis (plants), pyruvate dehydrogenase and TCA cycle: 1, 2
- Channel-type facilitator: 1, 5
- Nucleotide Metabolism: 1, 1
- Aminobenzoate degradation: 1, 3
- superpathway of histidine, purine, and pyrimidine biosynthesis: 1, 1
- Respiration: 1, 1
- sedoheptulose bisphosphate bypass: 1, 1
- superpathway of purine nucleotides de novo biosynthesis II: 1, 1
- Benzoate degradation: 1, 1
- pentose phosphate pathway (oxidative branch) I: 1, 1
- beta-alanine biosynthesis II: 1, 1
- Fatty acid activation: 1, 4
- Teichoic acid biosynthesis: 1, 0
- Fatty acid synthesis: 1, 0
- L-lysine biosynthesis I: 1, 0

Biomass reaction GramNegativeBiomass auto biomass: 35.5403 H2O + 40.1102 ATP + 0.00309647 NAD + 0.00309647 NADP + 0.00309647 CoA + 0.00309647 FAD + 0.00309647 Pyridoxal phosphate + 0.00309647 S-Adenosyl-L-methionine + 0.219088 L-Glutamate + 0.00309647 Heme + 0.00309647 Mn2+ + 0.50987 Glycine + 0.00309647 Zn2+ + 0.427934 L-Alanine + 0.135407 GTP + 0.285438 L-Lysine + 0.200831 L-Aspartate + 0.00309647 GSH + 0.00309647 Sulfate + 0.246697 L-Arginine + 0.0841036 CTP + 0.219088 L-Glutamine + 0.179456 L-Serine + 0.00309647 TPP + 0.00309647 Cu2+ + 0.127801 L-Methionine + 0.0908319 UTP + 0.00309647 Ca2+ + 0.0472019 L-Tryptophan + 0.154519 L-Phenylalanine + 0.120677 L-Tyrosine + 0.0761465 L-Cysteine + 0.00309647 Tetrahydrofolate + 0.00309647 Cl- + 0.375389 L-Leucine + 0.0170786 dATP + 0.00309647 Putrescine + 0.0792636 L-Histidine + 0.184355 L-Proline + 0.200831 L-Asparagine + 0.00309647 Co2+ + 0.352233 L-Valine + 0.211073 L-Threonine + 0.00309647 Calomide + 0.00309647 10-Formyltetrahydrofolate + 0.00309647 K+ + 0.00309647 Riboflavin + 0.0149638 dGTP + 0.00309647 Mg + 0.00309647 Spermidine + 0.241799 L-Isoleucine + 0.00309647 5-Methyltetrahydrofolate + 0.0149638 dCTP + 0.0170786 TTP + 0.00309647 Siroheme + 0.0250106 Bactoprenyl diphosphate + 0.00309647 Fe2+ + 0.00309647 fe3 + 0.00309647 ACP + 0.00309647 2-Demethylmenaquinone 8 + 0.0250106 core oligosaccharide lipid A + 0.00309647 Menaquinone 8 + 0.010648 phosphatidylethanolamine dioctadecanoyl + 0.010648 Phosphatidylglycerol dioctadecanoyl + 0.00309647 Ubiquinone-8 + 0.0250106 Peptidoglycan polymer (n subunits) + 0.010648 Diisoheptadecanoylphosphatidylethanolamine + 0.010648 Dianteisoheptadecanoylphosphatidylethanolamine + 0.010648 Diisoheptadecanoylphosphatidylglycerol + 0.010648 Dianteisoheptadecanoylphosphatidylglycerol + 0.010648 Stearoylcardiolipin (B. subtilis) + 0.010648 Isoheptadecanoylcardiolipin (B. subtilis) + 0.010648 Anteisoheptadecanoylcardiolipin (B. subtilis) + Protein biosynthesis + DNA replication + RNA transcription => 40 ADP + 39.9969 Phosphate + 0.484603 PPi + 40 H+ + 0.00309647 Dimethylbenzimidazole + 0.00309647 Cobinamide + Biomass + 0.00309647 apo-ACP + 0.0250106 Peptidoglycan polymer (n-1 subunits)